Metabolic pathways - Brevibacillus borstelensis (part 2 of 5)
KEGG pathway bbor01100
Organism: Brevibacillus borstelensis (Prokaryotes > Bacteria > Bacilli > Brevibacillus)
Genes are placed on KEGG's reference pathway by orthology. The organism may not use every step.
Only part of this genome's gene assignments is listed here.

UDP-MurNAc biosynthesis, Fru-6P => UDP-MurNAc (module M00995, complete in this genome)
(3) alpha-D-Glucosamine 1-phosphate <=> N-Acetyl-alpha-D-glucosamine 1-phosphate. Acetyl-CoA + alpha-D-Glucosamine 1-phosphate <=> CoA + N-Acetyl-alpha-D-glucosamine 1-phosphate (R05332, EC 2.3.1.157). Catalysed by bifunctional UDP-N-acetylglucosamine pyrophosphorylase / glucosamine-1-phosphate N-acetyltransferase: glmU (RFB14_26170).
(4) N-Acetyl-alpha-D-glucosamine 1-phosphate <=> UDP-N-acetyl-alpha-D-glucosamine. UTP + N-Acetyl-alpha-D-glucosamine 1-phosphate <=> Diphosphate + UDP-N-acetyl-alpha-D-glucosamine (R00416, EC 2.7.7.23). Catalysed by bifunctional UDP-N-acetylglucosamine pyrophosphorylase / glucosamine-1-phosphate N-acetyltransferase: glmU.
(5) UDP-N-acetyl-alpha-D-glucosamine <=> UDP-N-acetyl-3-(1-carboxyvinyl)-D-glucosamine. Reaction R00660.
(6) UDP-N-acetyl-3-(1-carboxyvinyl)-D-glucosamine <=> UDP-N-acetylmuramate. UDP-N-acetylmuramate + NAD+ <=> UDP-N-acetyl-3-(1-carboxyvinyl)-D-glucosamine + NADH + H+ (R03191, EC 1.3.1.98). Catalysed by UDP-N-acetylmuramate dehydrogenase: murB (RFB14_09940). Alternatively: UDP-N-acetylmuramate + NADP+ <=> UDP-N-acetyl-3-(1-carboxyvinyl)-D-glucosamine + NADPH + H+ (R03192, EC 1.3.1.98). Catalysed by UDP-N-acetylmuramate dehydrogenase: murB.

Lysine biosynthesis, DAP aminotransferase pathway, aspartate => lysine (module M00527, complete in this genome)
(1) L-Aspartate <=> 4-Phospho-L-aspartate. Reaction R00480.
(2) 4-Phospho-L-aspartate <=> L-Aspartate 4-semialdehyde. Reaction R02291.
(3) L-Aspartate 4-semialdehyde <=> (2S,4S)-4-Hydroxy-2,3,4,5-tetrahydrodipicolinate. L-Aspartate 4-semialdehyde + Pyruvate <=> (2S,4S)-4-Hydroxy-2,3,4,5-tetrahydrodipicolinate + H2O (R10147, EC 4.3.3.7). Catalysed by 4-hydroxy-tetrahydrodipicolinate synthase: dapA (RFB14_11435).
(4) (2S,4S)-4-Hydroxy-2,3,4,5-tetrahydrodipicolinate <=> 2,3,4,5-Tetrahydrodipicolinate. 2,3,4,5-Tetrahydrodipicolinate + NAD+ + H2O <=> (2S,4S)-4-Hydroxy-2,3,4,5-tetrahydrodipicolinate + NADH + H+ (R04198, EC 1.17.1.8). Catalysed by 4-hydroxy-tetrahydrodipicolinate reductase: dapB (RFB14_14470). Alternatively: 2,3,4,5-Tetrahydrodipicolinate + NADP+ + H2O <=> (2S,4S)-4-Hydroxy-2,3,4,5-tetrahydrodipicolinate + NADPH + H+ (R04199, EC 1.17.1.8). Catalysed by 4-hydroxy-tetrahydrodipicolinate reductase: dapB.
(5) 2,3,4,5-Tetrahydrodipicolinate <=> LL-2,6-Diaminoheptanedioate. Reaction R07613.
(6) LL-2,6-Diaminoheptanedioate <=> meso-2,6-Diaminoheptanedioate (R02735, EC 5.1.1.7). Catalysed by diaminopimelate epimerase: dapF (RFB14_07780), dapF (RFB14_10265).
(7) meso-2,6-Diaminoheptanedioate <=> L-Lysine. meso-2,6-Diaminoheptanedioate <=> L-Lysine + CO2 (R00451, EC 4.1.1.20). Catalysed by diaminopimelate decarboxylase: lysA (RFB14_15000).

Ornithine biosynthesis, glutamate => ornithine (module M00028, complete in this genome)
(1) L-Glutamate <=> N-Acetyl-L-glutamate. Acetyl-CoA + L-Glutamate <=> CoA + N-Acetyl-L-glutamate (R00259, EC 2.3.1.1). Catalysed by amino-acid N-acetyltransferase: RFB14_06480.
(2) N-Acetyl-L-glutamate <=> N-Acetyl-L-glutamate 5-phosphate. ATP + N-Acetyl-L-glutamate <=> ADP + N-Acetyl-L-glutamate 5-phosphate (R02649, EC 2.7.2.8). Catalysed by acetylglutamate kinase: argB (RFB14_02320).
(3) N-Acetyl-L-glutamate 5-phosphate <=> N-Acetyl-L-glutamate 5-semialdehyde. N-Acetyl-L-glutamate 5-semialdehyde + Orthophosphate + NADP+ <=> N-Acetyl-L-glutamate 5-phosphate + NADPH + H+ (R03443, EC 1.2.1.38). Catalysed by N-acetyl-gamma-glutamyl-phosphate reductase: argC (RFB14_02315).
(4) N-Acetyl-L-glutamate 5-semialdehyde <=> N-Acetylornithine. N-Acetylornithine + 2-Oxoglutarate <=> N-Acetyl-L-glutamate 5-semialdehyde + L-Glutamate (R02283, EC 2.6.1.11). Catalysed by acetylornithine/N-succinyldiaminopimelate aminotransferase: RFB14_09585.
(5) N-Acetylornithine <=> L-Ornithine. N-Acetylornithine + H2O <=> Acetate + L-Ornithine (R00669, EC 3.5.1.16). Catalysed by acetylornithine deacetylase: RFB14_16435.

Guanine ribonucleotide biosynthesis, IMP => GDP,GTP (module M00050, complete in this genome)
(1) IMP <=> Xanthosine 5'-phosphate. IMP + NAD+ + H2O <=> Xanthosine 5'-phosphate + NADH + H+ (R01130, EC 1.1.1.205). Catalysed by IMP dehydrogenase: guaB (RFB14_26880).
(2) Xanthosine 5'-phosphate <=> GMP. ATP + Xanthosine 5'-phosphate + Ammonia <=> AMP + Diphosphate + GMP (R01230, EC 6.3.5.2). Catalysed by GMP synthase (glutamine-hydrolysing): guaA (RFB14_22965). Alternatively: ATP + Xanthosine 5'-phosphate + L-Glutamine + H2O <=> AMP + Diphosphate + GMP + L-Glutamate (R01231, EC 6.3.5.2). Catalysed by GMP synthase (glutamine-hydrolysing): guaA.
(3) GMP <=> GDP. ATP + GMP <=> ADP + GDP (R00332, EC 2.7.4.8). Catalysed by guanylate kinase: gmk (RFB14_10415).
(4) GDP <=> GTP. ATP + GDP <=> ADP + GTP (R00330, EC 2.7.4.6). Catalysed by nucleoside-diphosphate kinase: ndk (RFB14_14615).

Citrate cycle, second carbon oxidation, 2-oxoglutarate => oxaloacetate (module M00011, complete in this genome)
(1) 2-Oxoglutarate + Enzyme N6-(lipoyl)lysine => [Dihydrolipoyllysine-residue succinyltransferase] S-succinyldihydrolipoyllysine. Reaction R00621 then R03316 or R01700.
(2) [Dihydrolipoyllysine-residue succinyltransferase] S-succinyldihydrolipoyllysine => Succinyl-CoA + Enzyme N6-(dihydrolipoyl)lysine. Reaction R02570.
(3) Enzyme N6-(dihydrolipoyl)lysine <=> Enzyme N6-(lipoyl)lysine. Enzyme N6-(dihydrolipoyl)lysine + NAD+ <=> Enzyme N6-(lipoyl)lysine + NADH + H+ (R07618, EC 1.8.1.4). Catalysed by dihydrolipoyl dehydrogenase: lpdA (RFB14_00700), lpdA (RFB14_11875), lpdA (RFB14_15205).
(4) Succinyl-CoA <=> Succinate. ATP + Succinate + CoA <=> ADP + Orthophosphate + Succinyl-CoA (R00405, EC 6.2.1.5). Catalysed by succinyl-CoA synthetase alpha subunit: sucD (RFB14_11060); succinyl-CoA synthetase beta subunit: sucC (RFB14_11055).
(5) Succinate <=> Fumarate. Quinone + Succinate <=> Hydroquinone + Fumarate (R02164, EC 1.3.5.1). Catalysed by succinate dehydrogenase flavoprotein subunit: sdhA (RFB14_18270); succinate dehydrogenase iron-sulfur subunit: sdhB (RFB14_18265); succinate dehydrogenase cytochrome b subunit: RFB14_18275.
(6) Fumarate <=> (S)-Malate. (S)-Malate <=> Fumarate + H2O (R01082, EC 4.2.1.2). Catalysed by fumarate hydratase, class I: RFB14_16100.
(7) (S)-Malate <=> Oxaloacetate. Reaction R00342 (mdh), as in step 6 of module M00012.

Pentose phosphate pathway, non-oxidative phase, fructose-6P => ribose-5P (module M00007, complete in this genome)
(1) D-Fructose 6-phosphate + D-Glyceraldehyde 3-phosphate <=> D-Erythrose 4-phosphate + D-Xylulose 5-phosphate (R01067, EC 2.2.1.1). Catalysed by transketolase: tkt (RFB14_06710).
(2) D-Erythrose 4-phosphate + D-Fructose 6-phosphate <=> Sedoheptulose 7-phosphate + D-Glyceraldehyde 3-phosphate. Sedoheptulose 7-phosphate + D-Glyceraldehyde 3-phosphate <=> D-Erythrose 4-phosphate + D-Fructose 6-phosphate (R08575, EC 2.2.1.2). Catalysed by transaldolase: fsa (RFB14_01675).
(3) Sedoheptulose 7-phosphate + D-Glyceraldehyde 3-phosphate <=> D-Ribose 5-phosphate + D-Xylulose 5-phosphate (R01641, EC 2.2.1.1). Catalysed by transketolase: tkt.
(4) D-Xylulose 5-phosphate <=> D-Ribulose 5-phosphate. D-Ribulose 5-phosphate <=> D-Xylulose 5-phosphate (R01529, EC 5.1.3.1). Catalysed by ribulose-phosphate 3-epimerase: rpe (RFB14_10470).
(5) D-Ribulose 5-phosphate <=> D-Ribose 5-phosphate. D-Ribose 5-phosphate <=> D-Ribulose 5-phosphate (R01056, EC 5.3.1.6). Catalysed by ribose 5-phosphate isomerase B: rpiB (RFB14_01755).

Coenzyme A biosynthesis, pantothenate => CoA (module M00120, complete in this genome)
(1) Pantothenate <=> D-4'-Phosphopantothenate. ATP + Pantothenate <=> ADP + D-4'-Phosphopantothenate (R03018, EC 2.7.1.33). Catalysed by type I pantothenate kinase: coaA (RFB14_19725).
(2) D-4'-Phosphopantothenate <=> (R)-4'-Phosphopantothenoyl-L-cysteine. CTP + D-4'-Phosphopantothenate + L-Cysteine <=> CMP + Diphosphate + (R)-4'-Phosphopantothenoyl-L-cysteine (R04231, EC 6.3.2.5). Catalysed by phosphopantothenoylcysteine decarboxylase / phosphopantothenate---cysteine ligase: coaBC (RFB14_10425).
(3) (R)-4'-Phosphopantothenoyl-L-cysteine <=> Pantetheine 4'-phosphate. (R)-4'-Phosphopantothenoyl-L-cysteine <=> Pantetheine 4'-phosphate + CO2 (R03269, EC 4.1.1.36). Catalysed by phosphopantothenoylcysteine decarboxylase / phosphopantothenate---cysteine ligase: coaBC.
(4) Pantetheine 4'-phosphate <=> Dephospho-CoA. ATP + Pantetheine 4'-phosphate <=> Diphosphate + Dephospho-CoA (R03035, EC 2.7.7.3). Catalysed by pantetheine-phosphate adenylyltransferase: coaD (RFB14_10830).
(5) Dephospho-CoA <=> CoA. ATP + Dephospho-CoA <=> ADP + CoA (R00130, EC 2.7.1.24). Catalysed by dephospho-CoA kinase: coaE (RFB14_19215).

Biotin biosynthesis, pimeloyl-ACP/CoA => biotin (module M00123, complete in this genome)
(1) Pimeloyl-[acyl-carrier protein] <=> 8-Amino-7-oxononanoate. Pimeloyl-[acyl-carrier protein] + L-Alanine <=> 8-Amino-7-oxononanoate + Acyl-carrier protein + CO2 (R10124, EC 2.3.1.47). Catalysed by 8-amino-7-oxononanoate synthase: bioF (RFB14_01800).
(2) New starting compound: Pimeloyl-CoA <=> 8-Amino-7-oxononanoate. Pimeloyl-CoA + L-Alanine <=> 8-Amino-7-oxononanoate + CoA + CO2 (R03210, EC 2.3.1.47). Catalysed by 8-amino-7-oxononanoate synthase: bioF.
(3) 8-Amino-7-oxononanoate <=> 7,8-Diaminononanoate. S-Adenosyl-L-methionine + 8-Amino-7-oxononanoate <=> S-Adenosyl-4-methylthio-2-oxobutanoate + 7,8-Diaminononanoate (R03231, EC 2.6.1.62). Catalysed by adenosylmethionine---8-amino-7-oxononanoate aminotransferase: bioA (RFB14_01785).
(4) 7,8-Diaminononanoate <=> Dethiobiotin. ATP + 7,8-Diaminononanoate + CO2 <=> ADP + Orthophosphate + Dethiobiotin (R03182, EC 6.3.3.3). Catalysed by dethiobiotin synthetase: bioD (RFB14_01790).
(5) Dethiobiotin <=> Biotin. Dethiobiotin + Sulfur donor + 2 S-Adenosyl-L-methionine + 2 e- + 2 H+ <=> Biotin + 2 L-Methionine + 2 5'-Deoxyadenosine (R01078, EC 2.8.1.6). Catalysed by biotin synthase: bioB (RFB14_01795).

Pyrimidine deoxyribonucleotide biosynthesis, UDP => dTTP (module M00938, complete in this genome)
(1) UDP <=> dUDP. Reaction R02018.
(2) dUDP <=> dUTP. ATP + dUDP <=> ADP + dUTP (R02331, EC 2.7.4.6). Catalysed by nucleoside-diphosphate kinase: ndk.
(3) dUTP <=> dUMP. Reaction R02100.
(4) dUMP <=> dTMP. dUMP + 5,10-Methylenetetrahydrofolate <=> Dihydrofolate + dTMP (R02101, EC 2.1.1.45). Catalysed by thymidylate synthase: RFB14_06430. Alternatively: 5,10-Methylenetetrahydrofolate + dUMP + NADPH + H+ <=> Tetrahydrofolate + dTMP + NADP+ (R06613, EC 2.1.1.148). Catalysed by thymidylate synthase (FAD): thyX (RFB14_08630).
(5) dTMP <=> dTDP. ATP + dTMP <=> ADP + dTDP (R02094, EC 2.7.4.9). Catalysed by dTMP kinase: tmk (RFB14_26285).
(6) dTDP <=> dTTP. ATP + dTDP <=> ADP + dTTP (R02093, EC 2.7.4.6). Catalysed by nucleoside-diphosphate kinase: ndk.

Shikimate pathway, phosphoenolpyruvate + erythrose-4P => chorismate (module M00022, complete in this genome)
(1) Phosphoenolpyruvate + D-Erythrose 4-phosphate <=> 2-Dehydro-3-deoxy-D-arabino-heptonate 7-phosphate. Reaction R01826.
(2) 2-Dehydro-3-deoxy-D-arabino-heptonate 7-phosphate <=> 3-Dehydroquinate. 2-Dehydro-3-deoxy-D-arabino-heptonate 7-phosphate <=> 3-Dehydroquinate + Orthophosphate (R03083, EC 4.2.3.4). Catalysed by 3-dehydroquinate synthase: aroB (RFB14_14595).
(3) 3-Dehydroquinate <=> 3-Dehydroshikimate. 3-Dehydroquinate <=> 3-Dehydroshikimate + H2O (R03084, EC 4.2.1.10). Catalysed by 3-dehydroquinate dehydratase II: aroQ (RFB14_15460).
(4) 3-Dehydroshikimate <=> Shikimate. Reaction R02413.
(5) Shikimate <=> Shikimate 3-phosphate. Reaction R02412.
(6) Shikimate 3-phosphate <=> 5-O-(1-Carboxyvinyl)-3-phosphoshikimate. Phosphoenolpyruvate + Shikimate 3-phosphate <=> Orthophosphate + 5-O-(1-Carboxyvinyl)-3-phosphoshikimate (R03460, EC 2.5.1.19). Catalysed by 3-phosphoshikimate 1-carboxyvinyltransferase: aroA (RFB14_14545).
(7) 5-O-(1-Carboxyvinyl)-3-phosphoshikimate <=> Chorismate. 5-O-(1-Carboxyvinyl)-3-phosphoshikimate <=> Chorismate + Orthophosphate (R01714, EC 4.2.3.5). Catalysed by chorismate synthase: aroC (RFB14_14600).

C1-unit interconversion, prokaryotes (module M00140, complete in this genome)
(1) Tetrahydrofolate <=> 5,10-Methylenetetrahydrofolate. 5,10-Methylenetetrahydrofolate + Glycine + H2O <=> Tetrahydrofolate + L-Serine (R00945, EC 2.1.2.1). Catalysed by glycine hydroxymethyltransferase: glyA (RFB14_07720).
(2) 5,10-Methylenetetrahydrofolate <=> 5,10-Methenyltetrahydrofolate. 5,10-Methylenetetrahydrofolate + NADP+ <=> 5,10-Methenyltetrahydrofolate + NADPH (R01220, EC 1.5.1.5). Catalysed by methylenetetrahydrofolate dehydrogenase (NADP+) / methenyltetrahydrofolate cyclohydrolase: folD (RFB14_15345).
(3) 5,10-Methenyltetrahydrofolate <=> 10-Formyltetrahydrofolate. 5,10-Methenyltetrahydrofolate + H2O <=> 10-Formyltetrahydrofolate + H+ (R01655, EC 3.5.4.9). Catalysed by methylenetetrahydrofolate dehydrogenase (NADP+) / methenyltetrahydrofolate cyclohydrolase: folD.
(4) 10-Formyltetrahydrofolate <=> Tetrahydrofolate. Tetrahydrofolate + Formate + ATP <=> ADP + Orthophosphate + 10-Formyltetrahydrofolate (R00943, EC 6.3.4.3). Catalysed by formate--tetrahydrofolate ligase: RFB14_03545.

Histidine degradation, histidine => N-formiminoglutamate => glutamate (module M00045, complete in this genome)
(1) L-Histidine <=> Urocanate. L-Histidine <=> Urocanate + Ammonia (R01168, EC 4.3.1.3). Catalysed by histidine ammonia-lyase: hutH (RFB14_16190).
(2) Urocanate <=> 4-Imidazolone-5-propanoate. 4-Imidazolone-5-propanoate <=> Urocanate + H2O (R02914, EC 4.2.1.49). Catalysed by urocanate hydratase: hutU (RFB14_06880).
(3) 4-Imidazolone-5-propanoate <=> N-Formimino-L-glutamate. 4-Imidazolone-5-propanoate + H2O <=> N-Formimino-L-glutamate (R02288, EC 3.5.2.7). Catalysed by imidazolonepropionase: hutI (RFB14_06885).
(4) N-Formimino-L-glutamate <=> N-Formyl-L-glutamate. Reaction R02286.
(5) N-Formyl-L-glutamate <=> L-Glutamate. Reaction R00525.
- Alternative to steps 4-5: N-Formimino-L-glutamate <=> L-Glutamate. N-Formimino-L-glutamate + H2O <=> L-Glutamate + Formamide (R02285, EC 3.5.3.8). Catalysed by formiminoglutamase: hutG (RFB14_08985).

Glycine cleavage system (module M00621, complete in this genome)
(1) Glycine + Lipoylprotein <=> [Protein]-S8-aminomethyldihydrolipoyllysine + CO2 (R03425, EC 1.4.4.2). Catalysed by glycine cleavage system P protein (glycine dehydrogenase) subunit 1: gcvPA (RFB14_09375), gcvPA (RFB14_15530); glycine cleavage system P protein (glycine dehydrogenase) subunit 2: gcvPB (RFB14_09380), gcvPB (RFB14_15525).
(2) [Protein]-S8-aminomethyldihydrolipoyllysine + Tetrahydrofolate <=> Dihydrolipoylprotein + 5,10-Methylenetetrahydrofolate + Ammonia (R04125, EC 2.1.2.10). Catalysed by glycine cleavage system T protein (aminomethyltransferase): gcvT (RFB14_15535).
(3) Dihydrolipoylprotein <=> Lipoylprotein. Dihydrolipoylprotein + NAD+ <=> Lipoylprotein + NADH + H+ (R03815, EC 1.8.1.4). Catalysed by dihydrolipoyl dehydrogenase: lpdA.
(4) From the substrate of step 2: Glycine + Tetrahydrofolate <=> Ammonia + 5,10-Methylenetetrahydrofolate. Glycine + Tetrahydrofolate + NAD+ <=> 5,10-Methylenetetrahydrofolate + Ammonia + CO2 + NADH + H+ (R01221, EC 1.4.1.27). Catalysed by glycine cleavage system P protein (glycine dehydrogenase) subunit 1: gcvPA; glycine cleavage system P protein (glycine dehydrogenase) subunit 2: gcvPB; dihydrolipoyl dehydrogenase: lpdA; glycine cleavage system T protein (aminomethyltransferase): gcvT; glycine cleavage system H protein: gcvH (RFB14_04600).

Thiamine salvage pathway, HMP/HET => TMP (module M00899, complete in this genome)
(1) 5-(2-Hydroxyethyl)-4-methylthiazole <=> 4-Methyl-5-(2-phosphooxyethyl)thiazole. ATP + 5-(2-Hydroxyethyl)-4-methylthiazole <=> ADP + 4-Methyl-5-(2-phosphooxyethyl)thiazole (R04448, EC 2.7.1.50). Catalysed by hydroxyethylthiazole kinase: thiM (RFB14_09465).
(2) New starting compound: 4-Amino-5-hydroxymethyl-2-methylpyrimidine <=> 4-Amino-2-methyl-5-(phosphooxymethyl)pyrimidine. ATP + 4-Amino-5-hydroxymethyl-2-methylpyrimidine <=> ADP + 4-Amino-2-methyl-5-(phosphooxymethyl)pyrimidine (R03471, EC 2.7.1.49). Catalysed by hydroxymethylpyrimidine/phosphomethylpyrimidine kinase: thiD (RFB14_16260).
(3) 4-Amino-2-methyl-5-(phosphooxymethyl)pyrimidine <=> 4-Amino-5-hydroxymethyl-2-methylpyrimidine diphosphate. ATP + 4-Amino-2-methyl-5-(phosphooxymethyl)pyrimidine <=> ADP + 4-Amino-5-hydroxymethyl-2-methylpyrimidine diphosphate (R04509, EC 2.7.4.7). Catalysed by hydroxymethylpyrimidine/phosphomethylpyrimidine kinase: thiD.
(4) 4-Amino-5-hydroxymethyl-2-methylpyrimidine diphosphate + 4-Methyl-5-(2-phosphooxyethyl)thiazole <=> Thiamin monophosphate. 4-Amino-5-hydroxymethyl-2-methylpyrimidine diphosphate + 4-Methyl-5-(2-phosphooxyethyl)thiazole <=> Diphosphate + Thiamin monophosphate (R03223, EC 2.5.1.3). Catalysed by thiamine-phosphate pyrophosphorylase: thiE (RFB14_12250).

C10-C20 isoprenoid biosynthesis, bacteria (module M00364, complete in this genome)
(1) Dimethylallyl diphosphate + Isopentenyl diphosphate <=> Geranyl diphosphate. Dimethylallyl diphosphate + Isopentenyl diphosphate <=> Diphosphate + Geranyl diphosphate (R01658, EC 2.5.1.1). Catalysed by geranylgeranyl diphosphate synthase, type II: RFB14_15330.
(2) Geranyl diphosphate + Isopentenyl diphosphate <=> trans,trans-Farnesyl diphosphate. Geranyl diphosphate + Isopentenyl diphosphate <=> Diphosphate + trans,trans-Farnesyl diphosphate (R02003, EC 2.5.1.10). Catalysed by geranylgeranyl diphosphate synthase, type II: RFB14_15330.
(3) trans,trans-Farnesyl diphosphate + Isopentenyl diphosphate <=> Geranylgeranyl diphosphate. trans,trans-Farnesyl diphosphate + Isopentenyl diphosphate <=> Diphosphate + Geranylgeranyl diphosphate (R02061, EC 2.5.1.29). Catalysed by geranylgeranyl diphosphate synthase, type II: RFB14_15330.

Leucine biosynthesis, 2-oxoisovalerate => 2-oxoisocaproate (module M00432, complete in this genome)
(1) 3-Methyl-2-oxobutanoic acid + Acetyl-CoA <=> alpha-Isopropylmalate. Reaction R01213.
(2) alpha-Isopropylmalate => (2R,3S)-3-Isopropylmalate. alpha-Isopropylmalate <=> 2-Isopropylmaleate + H2O (R03968, EC 4.2.1.33). Catalysed by 3-isopropylmalate/(R)-2-methylmalate dehydratase large subunit: leuC (RFB14_14290); 3-isopropylmalate/(R)-2-methylmalate dehydratase small subunit: leuD (RFB14_14295). Then: (2R,3S)-3-Isopropylmalate <=> 2-Isopropylmaleate + H2O (R04001, EC 4.2.1.33). Catalysed by 3-isopropylmalate/(R)-2-methylmalate dehydratase large subunit: leuC; 3-isopropylmalate/(R)-2-methylmalate dehydratase small subunit: leuD.
(3) (2R,3S)-3-Isopropylmalate <=> 4-Methyl-2-oxopentanoate. (2R,3S)-3-Isopropylmalate + NAD+ <=> (2S)-2-Isopropyl-3-oxosuccinate + NADH + H+ (R04426, EC 1.1.1.85). Catalysed by 3-isopropylmalate dehydrogenase: leuB (RFB14_18540). Then: 4-Methyl-2-oxopentanoate + CO2 <=> (2S)-2-Isopropyl-3-oxosuccinate (R01652). Non-enzymatic.

Arginine biosynthesis, ornithine => arginine (module M00844, complete in this genome)
(1) Carbamoyl phosphate + L-Ornithine <=> L-Citrulline. Carbamoyl phosphate + L-Ornithine <=> Orthophosphate + L-Citrulline (R01398, EC 2.1.3.3). Catalysed by ornithine carbamoyltransferase: argF (RFB14_02340).
(2) L-Citrulline + L-Aspartate <=> N-(L-Arginino)succinate. ATP + L-Citrulline + L-Aspartate <=> AMP + Diphosphate + N-(L-Arginino)succinate (R01954, EC 6.3.4.5). Catalysed by argininosuccinate synthase: RFB14_02375.
(3) N-(L-Arginino)succinate <=> L-Arginine + Fumarate. N-(L-Arginino)succinate <=> Fumarate + L-Arginine (R01086, EC 4.3.2.1). Catalysed by argininosuccinate lyase: argH (RFB14_02380), argH (RFB14_05950), argH (RFB14_19185), RFB14_22365.

dTDP-L-Rha biosynthesis, Glc-1P => dTDP-L-Rha (module M00793, complete in this genome)
(1) D-Glucose 1-phosphate <=> dTDP-glucose. Reaction R02328.
(2) dTDP-glucose <=> dTDP-4-oxo-6-deoxy-D-glucose. dTDP-glucose <=> dTDP-4-oxo-6-deoxy-D-glucose + H2O (R06513, EC 4.2.1.46). Catalysed by dTDP-glucose 4,6-dehydratase: rfbB (RFB14_13655).
(3) dTDP-4-oxo-6-deoxy-D-glucose <=> dTDP-4-dehydro-beta-L-rhamnose (R06514, EC 5.1.3.13). Catalysed by dTDP-4-dehydrorhamnose 3,5-epimerase: RFB14_13660.
(4) dTDP-4-dehydro-beta-L-rhamnose <=> dTDP-L-rhamnose. dTDP-L-rhamnose + NADP+ <=> dTDP-4-dehydro-beta-L-rhamnose + NADPH + H+ (R02777, EC 1.1.1.133). Catalysed by dTDP-4-dehydrorhamnose reductase: rfbD (RFB14_13650).

Cysteine biosynthesis, serine => cysteine (module M00021, complete in this genome)
(1) L-Serine <=> O-Acetyl-L-serine. L-Serine + Acetyl-CoA <=> O-Acetyl-L-serine + CoA (R00586, EC 2.3.1.30). Catalysed by serine O-acetyltransferase: cysE (RFB14_25525).
(2) O-Acetyl-L-serine + Hydrogen sulfide <=> L-Cysteine. O-Acetyl-L-serine + Hydrogen sulfide <=> L-Cysteine + Acetate (R00897, EC 2.5.1.47). Catalysed by cysteine synthase: cysK (RFB14_18085), cysK (RFB14_25690).

Adenine ribonucleotide biosynthesis, IMP => ADP,ATP (module M00049, complete in this genome)
(1) IMP <=> N6-(1,2-Dicarboxyethyl)-AMP. Reaction R01135.
(2) N6-(1,2-Dicarboxyethyl)-AMP <=> AMP. N6-(1,2-Dicarboxyethyl)-AMP <=> Fumarate + AMP (R01083, EC 4.3.2.2). Catalysed by adenylosuccinate lyase: purB.
(3) AMP => ADP. Reaction R00127 or R00333.
(4) ADP <=> ATP. ATP + NDP <=> ADP + Nucleoside triphosphate (R00331, EC 2.7.4.6). Catalysed by nucleoside-diphosphate kinase: ndk.

Phosphatidylethanolamine (PE) biosynthesis, PA => PS => PE (module M00093, complete in this genome)
(1) Phosphatidate <=> CDP-diacylglycerol. Reaction R01799.
(2) CDP-diacylglycerol <=> Phosphatidylserine. CDP-diacylglycerol + L-Serine <=> CMP + Phosphatidylserine (R01800, EC 2.7.8.8). Catalysed by CDP-diacylglycerol---serine O-phosphatidyltransferase: pssA (RFB14_25555).
(3) Phosphatidylserine <=> Phosphatidylethanolamine. Phosphatidylserine <=> Phosphatidylethanolamine + CO2 (R02055, EC 4.1.1.65). Catalysed by phosphatidylserine decarboxylase: asd (RFB14_22505).

Lipoic acid biosynthesis, animals and bacteria, octanoyl-ACP => dihydrolipoyl-H => dihydrolipoyl-E2 (module M00883, complete in this genome)
(1) Octanoyl-[acp] <=> [Glycine cleavage system H]-N6-octanoyl-L-lysine. Reaction R12428.
(2) [Glycine cleavage system H]-N6-octanoyl-L-lysine <=> Dihydrolipoylprotein. [Glycine cleavage system H]-N6-octanoyl-L-lysine + [Fe-S] cluster scaffold protein carrying a [4Fe-4S]2+ cluster + 2 S-Adenosyl-L-methionine + 2 Reduced [2Fe-2S] ferredoxin + 8 H+ <=> Dihydrolipoylprotein + [Fe-S] cluster scaffold protein + 2 Hydrogen sulfide + 4 Fe2+ + 2 L-Methionine + 2 5'-Deoxyadenosine + 2 Oxidized [2Fe-2S] ferredoxin (R12424, EC 2.8.1.8). Catalysed by lipoyl synthase: lipA (RFB14_04940).
(3) Dihydrolipoylprotein <=> Enzyme N6-(dihydrolipoyl)lysine. Dihydrolipoylprotein + Lipoyl-carrier protein E2 <=> Glycine cleavage system H + Enzyme N6-(dihydrolipoyl)lysine (R12432, EC 2.3.1.204). Catalysed by lipoyl-[GcvH]:protein N-lipoyltransferase: RFB14_11685.

GDP-Man biosynthesis, Fru-6P => GDP-Man (module M01000, complete in this genome)
(1) D-Fructose 6-phosphate <=> D-Mannose 6-phosphate. D-Mannose 6-phosphate <=> D-Fructose 6-phosphate (R00772, EC 5.3.1.8). Catalysed by mannose-1-phosphate guanylyltransferase / mannose-6-phosphate isomerase: RFB14_13605.
(2) D-Mannose 6-phosphate <=> D-Mannose 1-phosphate. Reaction R01818.
(3) D-Mannose 1-phosphate <=> GDP-mannose. GTP + D-Mannose 1-phosphate <=> Diphosphate + GDP-mannose (R00885, EC 2.7.7.13). Catalysed by mannose-1-phosphate guanylyltransferase / mannose-6-phosphate isomerase: RFB14_13605.

Tetrahydrofolate biosynthesis, GTP => THF (module M00126, partly present)
(1) GTP <=> Formamidopyrimidine nucleoside triphosphate. GTP + H2O <=> Formamidopyrimidine nucleoside triphosphate (R00428, EC 3.5.4.16). Catalysed by GTP cyclohydrolase IA: folE (RFB14_14685).
(2) Formamidopyrimidine nucleoside triphosphate <=> 2,5-Diaminopyrimidine nucleoside triphosphate. Formamidopyrimidine nucleoside triphosphate + H2O <=> 2,5-Diaminopyrimidine nucleoside triphosphate + Formate (R05046, EC 3.5.4.16). Catalysed by GTP cyclohydrolase IA: folE.
(3) 2,5-Diaminopyrimidine nucleoside triphosphate <=> 2,5-Diamino-6-(5'-triphosphoryl-3',4'-trihydroxy-2'-oxopentyl)-amino-4-oxopyrimidine (R05048, EC 3.5.4.16). Catalysed by GTP cyclohydrolase IA: folE.
(4) 2,5-Diamino-6-(5'-triphosphoryl-3',4'-trihydroxy-2'-oxopentyl)-amino-4-oxopyrimidine <=> 7,8-Dihydroneopterin 3'-triphosphate. 7,8-Dihydroneopterin 3'-triphosphate + H2O <=> 2,5-Diamino-6-(5'-triphosphoryl-3',4'-trihydroxy-2'-oxopentyl)-amino-4-oxopyrimidine (R04639, EC 3.5.4.16). Catalysed by GTP cyclohydrolase IA: folE.
(5) 7,8-Dihydroneopterin 3'-triphosphate <=> Dihydroneopterin phosphate. Reaction R04638.
(6) Dihydroneopterin phosphate <=> 7,8-Dihydroneopterin. Reaction R04621.
(7) 7,8-Dihydroneopterin <=> 6-(Hydroxymethyl)-7,8-dihydropterin. 7,8-Dihydroneopterin <=> Glycolaldehyde + 6-(Hydroxymethyl)-7,8-dihydropterin (R03504, EC 4.1.2.25). Catalysed by 7,8-dihydroneopterin aldolase/epimerase/oxygenase: folB (RFB14_25650).
(8) 6-(Hydroxymethyl)-7,8-dihydropterin <=> 6-Hydroxymethyl-7,8-dihydropterin diphosphate. ATP + 6-(Hydroxymethyl)-7,8-dihydropterin <=> AMP + 6-Hydroxymethyl-7,8-dihydropterin diphosphate (R03503, EC 2.7.6.3). Catalysed by 2-amino-4-hydroxy-6-hydroxymethyldihydropteridine diphosphokinase: folK (RFB14_25645).
(9) From the product of step 7: 6-(Hydroxymethyl)-7,8-dihydropterin <=> Dihydropteroate. 6-(Hydroxymethyl)-7,8-dihydropterin + 4-Aminobenzoate <=> Dihydropteroate + H2O (R03066, EC 2.5.1.15). Catalysed by dihydropteroate synthase: folP (RFB14_25655).
(10) From the product of step 8: 6-Hydroxymethyl-7,8-dihydropterin diphosphate <=> Dihydropteroate. 6-Hydroxymethyl-7,8-dihydropterin diphosphate + 4-Aminobenzoate <=> Diphosphate + Dihydropteroate (R03067, EC 2.5.1.15). Catalysed by dihydropteroate synthase: folP.
(11) Dihydropteroate <=> Dihydrofolate. ATP + Dihydropteroate + L-Glutamate <=> ADP + Orthophosphate + Dihydrofolate (R02237, EC 6.3.2.12, 6.3.2.17). Catalysed by dihydrofolate synthase / folylpolyglutamate synthase: RFB14_17700.
(12) Dihydrofolate <=> Tetrahydrofolate. Reaction R00936 or R00939.

Cobalamin biosynthesis, anaerobic, uroporphyrinogen III => sirohydrochlorin => cobyrinate a,c-diamide (module M00924, partly present)
(1) Uroporphyrinogen III <=> Precorrin 2. 2 S-Adenosyl-L-methionine + Uroporphyrinogen III <=> 2 S-Adenosyl-L-homocysteine + Precorrin 2 (R03194, EC 2.1.1.107). Catalysed by uroporphyrin-III C-methyltransferase: cobA (RFB14_19845).
(2) Precorrin 2 <=> Sirohydrochlorin. Reaction R03947.
(3) Sirohydrochlorin <=> Cobalt-sirohydrochlorin. Reaction R05807.
(4) Cobalt-sirohydrochlorin <=> Cobalt-factor III. Cobalt-sirohydrochlorin + S-Adenosyl-L-methionine <=> Cobalt-factor III + S-Adenosyl-L-homocysteine (R05808, EC 2.1.1.151). Catalysed by precorrin-2/cobalt-factor-2 C20-methyltransferase: cobI (RFB14_19875).
(5) Cobalt-factor III <=> Cobalt-precorrin 4. S-Adenosyl-L-methionine + Cobalt-factor III + Reduced acceptor <=> S-Adenosyl-L-homocysteine + Cobalt-precorrin 4 + Acceptor (R11580, EC 2.1.1.272). Catalysed by cobalt-factor III methyltransferase: cobJ (RFB14_19905).
(6) Cobalt-precorrin 4 <=> Cobalt-precorrin 5A. Cobalt-precorrin 4 + S-Adenosyl-L-methionine <=> Cobalt-precorrin 5A + S-Adenosyl-L-homocysteine (R05810, EC 2.1.1.271). Catalysed by precorrin-4/cobalt-precorrin-4 C11-methyltransferase: cobM (RFB14_19870).
(7) Cobalt-precorrin 5A <=> Cobalt-precorrin 5B. Cobalt-precorrin 5A + H2O <=> Cobalt-precorrin 5B + Acetaldehyde (R07772, EC 3.7.1.12). Catalysed by cobalt-precorrin 5A hydrolase: RFB14_19865.
(8) Cobalt-precorrin 5B <=> Cobalt-precorrin 6. Reaction R07773.
(9) Cobalt-precorrin 6 <=> Cobalt-dihydro-precorrin 6. Cobalt-precorrin 6 + NADH + H+ <=> Cobalt-dihydro-precorrin 6 + NAD+ (R05812, EC 1.3.1.106). Catalysed by precorrin-6A/cobalt-precorrin-6A reductase: cobK (RFB14_19895).
(10) Cobalt-dihydro-precorrin 6 <=> Cobalt-precorrin 7. Cobalt-dihydro-precorrin 6 + S-Adenosyl-L-methionine <=> Cobalt-precorrin 7 + S-Adenosyl-L-homocysteine + CO2 (R07774, EC 2.1.1.196). Catalysed by precorrin-6B C5,15-methyltransferase / cobalt-precorrin-6B C5,C15-methyltransferase: cbiE (RFB14_19880).
(11) Cobalt-precorrin 7 <=> Cobalt-precorrin 8. Cobalt-precorrin 7 + S-Adenosyl-L-methionine <=> Cobalt-precorrin 8 + S-Adenosyl-L-homocysteine (R07775, EC 2.1.1.289). Catalysed by precorrin-6B C5,15-methyltransferase / cobalt-precorrin-6B C5,C15-methyltransferase: cbiE.
(12) Cobalt-precorrin 8 <=> Cobyrinate. Reaction R05814.
(13) Cobyrinate <=> Cob(II)yrinate a,c diamide. Cobyrinate + 2 L-Glutamine + 2 ATP + 2 H2O <=> Cob(II)yrinate a,c diamide + 2 L-Glutamate + 2 ADP + 2 Orthophosphate (R05815, EC 6.3.5.11). Catalysed by cobyrinic acid a,c-diamide synthase: RFB14_19860.

Pentose phosphate pathway (Pentose phosphate cycle) (module M00004, partly present)
(1) beta-D-Glucose 6-phosphate <=> D-Glucono-1,5-lactone 6-phosphate. Reaction R02736 or R10907.
(2) D-Glucono-1,5-lactone 6-phosphate <=> 6-Phospho-D-gluconate. Reaction R02035.
(3) 6-Phospho-D-gluconate <=> D-Ribulose 5-phosphate. 6-Phospho-D-gluconate + NADP+ <=> D-Ribulose 5-phosphate + CO2 + NADPH + H+ (R01528, EC 1.1.1.44). Catalysed by 6-phosphogluconate dehydrogenase: gnd (RFB14_03255). Alternatively: 6-Phospho-D-gluconate + NAD+ <=> D-Ribulose 5-phosphate + CO2 + NADH + H+ (R10221, EC 1.1.1.343). Catalysed by 6-phosphogluconate dehydrogenase: gnd.
(4) D-Ribulose 5-phosphate <=> D-Xylulose 5-phosphate. Reaction R01529 (rpe), as in step 4 of module M00007.
(5) From the product of step 3: D-Ribulose 5-phosphate <=> D-Ribose 5-phosphate. Reaction R01056 (rpiB), as in step 5 of module M00007.
(6) D-Ribose 5-phosphate + D-Xylulose 5-phosphate <=> Sedoheptulose 7-phosphate + D-Glyceraldehyde 3-phosphate. Reaction R01641 (tkt), as in step 3 of module M00007.
(7) Sedoheptulose 7-phosphate + D-Glyceraldehyde 3-phosphate <=> D-Erythrose 4-phosphate + D-Fructose 6-phosphate. Reaction R08575 (fsa), as in step 2 of module M00007.
(8) D-Erythrose 4-phosphate + D-Xylulose 5-phosphate <=> D-Fructose 6-phosphate + D-Glyceraldehyde 3-phosphate. Reaction R01067 (tkt), as in step 1 of module M00007.
(9) D-Fructose 6-phosphate <=> alpha-D-Glucose 6-phosphate. Reaction R13199.
(10) alpha-D-Glucose 6-phosphate <=> beta-D-Glucose 6-phosphate. Reaction R02739.

Lysine biosynthesis, succinyl-DAP pathway, aspartate => lysine (module M00016, partly present)
(1) L-Aspartate <=> 4-Phospho-L-aspartate. Reaction R00480.
(2) 4-Phospho-L-aspartate <=> L-Aspartate 4-semialdehyde. Reaction R02291.
(3) L-Aspartate 4-semialdehyde <=> (2S,4S)-4-Hydroxy-2,3,4,5-tetrahydrodipicolinate. Reaction R10147 (dapA), as in step 3 of module M00527.
(4) (2S,4S)-4-Hydroxy-2,3,4,5-tetrahydrodipicolinate <=> 2,3,4,5-Tetrahydrodipicolinate. Reaction R04198 (dapB), as in step 4 of module M00527. Alternatively: Reaction R04199 (dapB), as in step 4 of module M00527.
(5) 2,3,4,5-Tetrahydrodipicolinate <=> N-Succinyl-2-L-amino-6-oxoheptanedioate. Reaction R04365.
(6) N-Succinyl-2-L-amino-6-oxoheptanedioate <=> N-Succinyl-LL-2,6-diaminoheptanedioate. N-Succinyl-LL-2,6-diaminoheptanedioate + 2-Oxoglutarate <=> N-Succinyl-2-L-amino-6-oxoheptanedioate + L-Glutamate (R04475, EC 2.6.1.17). Catalysed by acetylornithine/N-succinyldiaminopimelate aminotransferase: RFB14_09585.
(7) N-Succinyl-LL-2,6-diaminoheptanedioate <=> LL-2,6-Diaminoheptanedioate. N-Succinyl-LL-2,6-diaminoheptanedioate + H2O <=> Succinate + LL-2,6-Diaminoheptanedioate (R02734, EC 3.5.1.18). Catalysed by succinyl-diaminopimelate desuccinylase: RFB14_03485, RFB14_05745.
(8) LL-2,6-Diaminoheptanedioate <=> meso-2,6-Diaminoheptanedioate. Reaction R02735 (dapF), as in step 6 of module M00527.
(9) meso-2,6-Diaminoheptanedioate <=> L-Lysine. Reaction R00451 (lysA), as in step 7 of module M00527.

Heme biosynthesis, plants and bacteria, glutamate => heme (module M00121, partly present)
(1) L-Glutamate <=> L-Glutamyl-tRNA(Glu). tRNA(Glu) + L-Glutamate + ATP <=> L-Glutamyl-tRNA(Glu) + Diphosphate + AMP (R05578, EC 6.1.1.24). Catalysed by nondiscriminating glutamyl-tRNA synthetase: gltX (RFB14_25530).
(2) L-Glutamyl-tRNA(Glu) <=> (S)-4-Amino-5-oxopentanoate. L-Glutamyl-tRNA(Glu) + NADPH + H+ <=> (S)-4-Amino-5-oxopentanoate + tRNA(Glu) + NADP+ (R04109, EC 1.2.1.70). Catalysed by glutamyl-tRNA reductase: hemA (RFB14_17840).
(3) (S)-4-Amino-5-oxopentanoate <=> 5-Aminolevulinate. Reaction R02272.
(4) 5-Aminolevulinate <=> Porphobilinogen. 2 5-Aminolevulinate <=> Porphobilinogen + 2 H2O (R00036, EC 4.2.1.24). Catalysed by porphobilinogen synthase: hemB (RFB14_17815).
